One subsystem of AGORA2 Bifidobacterium breve MCC 0121, a genome-scale metabolic model of Bifidobacterium breve MCC 0121, version 2.01: 7 reactions and 12 genes.

1. b-galactosidase, EC 3.2.1.23
   H2O + Lactose -> D-Galactose + D-glucose  (cytosol)
   Genes: BBM0121_RS00945 or BBM0121_RS06115 or BBM0121_RS01485 or BBM0121_RS09275 or BBM0121_RS08115 or BBM0121_RS02605 or BBM0121_RS02340
   MetaNetX MNXR93705

2. Galactokinase, EC 2.7.1.6
   ATP + D-Galactose -> ADP + D-galactopyranose 1-phosphate + H+  (cytosol)
   Genes: BBM0121_RS02725
   MetaNetX MNXR32659

3. Galactose-1-Phosphate Uridylyltransferase, EC 2.7.7.10, 2.7.7.64
   D-galactopyranose 1-phosphate + H+ + UTP <-> Diphosphate + UDP-D-galactose(2-)  (cytosol)
   Genes: BBM0121_RS02730
   Rhea 14212; KEGG R00502; MetaNetX MNXR100014

4. UDPglucose 4-Epimerase, EC 5.1.3.2
   UDPglucose <-> UDP-D-galactose(2-)  (cytosol)
   Genes: BBM0121_RS00080 or BBM0121_RS01125
   KEGG R00291; MetaNetX MNXR105057

5. UDPglucose-Hexose-1-Phosphate Uridylyltransferase, EC 2.7.7.12
   D-galactopyranose 1-phosphate + UDPglucose <-> D-Glucose 1-phosphate + UDP-D-galactose(2-)  (cytosol)
   KEGG R00955; MetaNetX MNXR105090

6. UTP-Glucose-1-Phosphate Uridylyltransferase, EC 2.7.7.9
   D-Glucose 1-phosphate + H+ + UTP <-> Diphosphate + UDPglucose  (cytosol)
   Genes: BBM0121_RS04680
   MetaNetX MNXR69105

7. Tagatose-bisphosphate aldolase, EC 4.1.2.40
   D-Tagatose 1,6-biphosphate <-> Dihydroxyacetone phosphate + Glyceraldehyde 3-phosphate  (cytosol)
   MetaNetX MNXR51075

Genes: BBM0121_RS02725, BBM0121_RS02730, BBM0121_RS04680, BBM0121_RS00945, BBM0121_RS06115, BBM0121_RS01485, BBM0121_RS09275, BBM0121_RS08115, BBM0121_RS02605, BBM0121_RS02340, BBM0121_RS00080, BBM0121_RS01125

Subsystem: Galactose metabolism